SRR9206466.asm1 (Gibbons-Lab/2021_microbiome_course_data): Pyrimidine catabolism
Organism: an organism or community that the file does not name
5 reactions and 2 genes.
The model file names no subsystems; reactions are grouped by the subsystem or pathway that their identifiers have in BiGG, VMH, KEGG or MetaCyc, so a group may be only a fragment of its pathway.

1. Dihydropyrimidinase (dihydrothymine), EC 3.5.2.2
   5,6-Dihydrothymine + H2O -> 3-Ureidoisobutyrate + H+  (cytosol)
   Genes: k141_1172_181

2. Beta-ureidopropionase (D-3-amino-isobutanoate forming)
   3-Ureidoisobutyrate + H2O + 2 H+ -> D-3-Amino-isobutanoate + CO2 + Ammonium  (cytosol)

3. Dihydrouracil dehydrogenase (NADP), EC 1.3.1.2
   5,6-dihydrouracil + Nicotinamide adenine dinucleotide phosphate <-> H+ + Nicotinamide adenine dinucleotide phosphate - reduced + Uracil  (cytosol)
   Genes: k141_1172_185

4. Dihydrothymin dehydrogenase (NADP), EC 1.3.1.2
   5,6-Dihydrothymine + Nicotinamide adenine dinucleotide phosphate <-> H+ + Nicotinamide adenine dinucleotide phosphate - reduced + Thymine  (cytosol)
   Genes: k141_1172_185

5. B-ureidopropionase, EC 3.5.1.6
   N-Carbamoyl-beta-alanine + H2O + 2 H+ -> Beta-Alanine + CO2 + Ammonium  (cytosol)

Genes: k141_1172_181, k141_1172_185